AGORA2 Streptococcus agalactiae GB00018: Purine synthesis
Organism: Streptococcus agalactiae GB00018
11 reactions and 11 genes.

- N6-(1,2-Dicarboxyethyl)-AMP <-> AMP + Fumarate in the cytosol. adenylsuccinate lyase (EC 4.3.2.2), encoded by (SAG0304_RS116110 or WP_000893937.1) or (WP_000893937.1 or SAG0304_RS116110). Rhea 16856; KEGG R01083; MetaNetX MNXR95493.
- (S)-2-[5-Amino-1-(5-phospho-D-ribosyl)imidazole-4-carboxamido]succinate <-> 5-Amino-1-(5-Phospho-D-ribosyl)imidazole-4-carboxamide + Fumarate in the cytosol. adenylosuccinate lyase (EC 4.3.2.2), encoded by (SAG0304_RS116110 or WP_000893937.1) or (WP_000893937.1 or SAG0304_RS116110). MetaNetX MNXR95494.
- 10-Formyltetrahydrofolate + 5-Amino-1-(5-Phospho-D-ribosyl)imidazole-4-carboxamide <-> 5-Formamido-1-(5-phospho-D-ribosyl)imidazole-4-carboxamide + 5,6,7,8-Tetrahydrofolate in the cytosol. Phosphoribosylaminoimidazolecarboxamide Formyltransferase (EC 2.1.2.3), encoded by 1154895.3.727_12.peg. Rhea 22195; KEGG R04560; MetaNetX MNXR95639.
- Water + IMP <-> 5-Formamido-1-(5-phospho-D-ribosyl)imidazole-4-carboxamide in the cytosol. IMP Cyclohydrolase (EC 2.1.2.3, 3.5.4.10), encoded by 1154895.3.727_12.peg. Rhea 18448; KEGG R01127; MetaNetX MNXR100783.
- L-glutamine + Water + 5-Phospho-alpha-D-ribose 1-diphosphate -> L-glutamate + Diphosphate + 5-Phospho-beta-D-ribosylamine in the cytosol. Glutamine Phosphoribosyldiphosphate Amidotransferase (EC 2.4.2.14), encoded by 1154895.3.723.peg. Rhea 14908; KEGG R01072; MetaNetX MNXR100287.
- ATP + Glycine + 5-Phospho-beta-D-ribosylamine -> ADP + N1-(5-Phospho-D-ribosyl)glycinamide + proton + hydrogenphosphate in the cytosol. phosphoribosylglycinamide synthetase (EC 6.3.4.13), encoded by 1154895.3.740.peg. MetaNetX MNXR69784.
- 10-Formyltetrahydrofolate + N1-(5-Phospho-D-ribosyl)glycinamide -> N2-Formyl-N1-(5-phospho-D-ribosyl)glycinamide + proton + 5,6,7,8-Tetrahydrofolate in the cytosol. phosphoribosylglycinamide formyltransferase, irreversible (EC 2.1.2.2), encoded by 1154895.3.725_3.peg. MetaNetX MNXR2551.
- ATP + N2-Formyl-N1-(5-phospho-D-ribosyl)glycinamide + L-glutamine + Water -> ADP + 2-(Formamido)-N1-(5-phospho-D-ribosyl)acetamidine + L-glutamate + proton + hydrogenphosphate in the cytosol. Phosphoribosylformylglycinamidine Synthase (EC 6.3.5.3), encoded by 1154895.3.722_5_6.peg or 1154895.3.722_5_6.peg. MetaNetX MNXR103165.
- ATP + 2-(Formamido)-N1-(5-phospho-D-ribosyl)acetamidine -> ADP + 5-amino-1-(5-phospho-D-ribosyl)imidazole + 2 proton + hydrogenphosphate in the cytosol. phosphoribosylaminoimidazole synthase (EC 6.3.3.1), encoded by 1154895.3.724_8.peg. MetaNetX MNXR103157.
- 5-amino-1-(5-phospho-D-ribosyl)imidazole + ATP + Bicarbonate -> 5-amino-1-(5-phospho-D-ribosyl)imidazole-4-carboxylate + ADP + proton + hydrogenphosphate in the cytosol. Phosphoribosylaminoimidazole carboxylase (EC 4.1.1.21), encoded by 1154895.3.741_22.peg or 1154895.3.742_9.peg. MetaNetX MNXR79878.
- 5-amino-1-(5-phospho-D-ribosyl)imidazole-4-carboxylate + L-aspartate + ATP -> (S)-2-[5-Amino-1-(5-phospho-D-ribosyl)imidazole-4-carboxamido]succinate + ADP + proton + hydrogenphosphate in the cytosol. phosphoribosylaminoimidazolesuccinocarboxamide synthase (EC 6.3.2.6), encoded by 1154895.3.721_10.peg. MetaNetX MNXR103158.